Pantothenate and CoA biosynthesis in Gardnerella vaginalis AMD
Subsystem of 682147.3 (emmamglass/Gardnerella_Pangenome), a genome-scale metabolic model of Gardnerella vaginalis AMD. It holds 8 reactions and 6 genes.
The model file names no subsystems; reactions are grouped by the subsystem or pathway that their identifiers have in BiGG, VMH, KEGG or MetaCyc, so a group may be only a fragment of its pathway.
The model names genes by KEGG entries, such as gva:HMPREF0424_1194. These are probably homologs, not this organism's own genes.

1. CoA:apo-[acyl-carrier-protein] pantetheinephosphotransferase (rxn06023_c), EC 2.7.8.-, 2.7.8.7
   apo-ACP + CoA ⇌ Adenosine 3-5-bisphosphate + ACP  (cytosol)
   Genes: gva:HMPREF0424_1194

2. ATP:pantothenate 4'-phosphotransferase (rxn02128_c), EC 2.7.1.33, 2.7.1.34
   Pantetheine + ATP ⇌ Phosphopantetheine + ADP + H+  (cytosol)
   Genes: gva:HMPREF0424_1063

3. Pantetheine-Phosphate Adenylyltransferase (rxn32643_c), EC 2.7.7.3
   ATP + Phosphopantetheine → PPi + Dephospho-CoA  (cytosol)
   Genes: gva:HMPREF0424_0332

4. Dephospho-Coa Kinase (rxn33067_c), EC 2.7.1.24
   Dephospho-CoA + ATP → ADP + CoA + H+  (cytosol)
   Genes: gva:HMPREF0424_0605

5. ATP:pantothenate 4'-phosphotransferase (rxn12510_c), EC 2.7.1.33
   PAN + ATP ⇌ 4-phosphopantothenate + ADP + H+  (cytosol)
   Genes: gva:HMPREF0424_1063

6. ATP:pantothenate 4'-phosphotransferase (rxn03047_c), EC 2.7.1.33
   N-Pantothenoylcysteine + ATP ⇌ (R)-4'-Phosphopantothenoyl-L-cysteine + ADP + H+  (cytosol)
   Genes: gva:HMPREF0424_1063

7. (R)-Pantoate:NADP+ 2-oxidoreductase (rxn37906_c), EC 1.1.1.169
   Pantoate + NADP ⇌ 2-Dehydropantoate + NADPH + H+  (cytosol)
   Genes: gva:HMPREF0424_1333

8. Acetolactate Synthase (rxn33164_c), EC 2.2.1.6
   2 Pyruvate + H+ → ALCTT + CO2  (cytosol)
   Genes: gva:HMPREF0424_1043

Genes: gva:HMPREF0424_1194, gva:HMPREF0424_1063, gva:HMPREF0424_1333, gva:HMPREF0424_0605, gva:HMPREF0424_1043, gva:HMPREF0424_0332